A KEGG organism pathway
Organism: Bifidobacterium breve S27 (Prokaryotes > Bacteria > Actinomycetota > Bifidobacterium)
Derived from the reference map by orthology, which does not show that the pathway is active here.

Reaction sequence 1
Step 1: L-Aspartate => 4-Phospho-L-aspartate. ATP + L-Aspartate <=> ADP + 4-Phospho-L-aspartate (R00480, EC 2.7.2.4). Catalysed by aspartate kinase: askA (BS27_0161).
Step 2: 4-Phospho-L-aspartate => L-Aspartate 4-semialdehyde. L-Aspartate 4-semialdehyde + Orthophosphate + NADP+ <=> 4-Phospho-L-aspartate + NADPH + H+ (R02291, EC 1.2.1.11). Catalysed by aspartate-semialdehyde dehydrogenase: asd (BS27_0163).
Step 3: L-Aspartate 4-semialdehyde => (2S,4S)-4-Hydroxy-2,3,4,5-tetrahydrodipicolinate. L-Aspartate 4-semialdehyde + Pyruvate <=> (2S,4S)-4-Hydroxy-2,3,4,5-tetrahydrodipicolinate + H2O (R10147, EC 4.3.3.7). Catalysed by 4-hydroxy-tetrahydrodipicolinate synthase: nanA (BS27_0173), dapA2 (BS27_0499).
Step 4: (2S,4S)-4-Hydroxy-2,3,4,5-tetrahydrodipicolinate => 2,3,4,5-Tetrahydrodipicolinate. 2,3,4,5-Tetrahydrodipicolinate + NAD+ + H2O <=> (2S,4S)-4-Hydroxy-2,3,4,5-tetrahydrodipicolinate + NADH + H+ (R04198, EC 1.17.1.8). Catalysed by 4-hydroxy-tetrahydrodipicolinate reductase: dapB (BS27_0498). Alternatively: 2,3,4,5-Tetrahydrodipicolinate + NADP+ + H2O <=> (2S,4S)-4-Hydroxy-2,3,4,5-tetrahydrodipicolinate + NADPH + H+ (R04199, EC 1.17.1.8). Catalysed by 4-hydroxy-tetrahydrodipicolinate reductase: dapB.
Step 5: 2,3,4,5-Tetrahydrodipicolinate => N-Succinyl-2-L-amino-6-oxoheptanedioate. Succinyl-CoA + 2,3,4,5-Tetrahydrodipicolinate + H2O <=> CoA + N-Succinyl-2-L-amino-6-oxoheptanedioate (R04365, EC 2.3.1.117). Catalysed by 2,3,4,5-tetrahydropyridine-2,6-dicarboxylate N-succinyltransferase: dapD (BS27_1485).
Step 6: N-Succinyl-2-L-amino-6-oxoheptanedioate <=> N-Succinyl-LL-2,6-diaminoheptanedioate. N-Succinyl-LL-2,6-diaminoheptanedioate + 2-Oxoglutarate <=> N-Succinyl-2-L-amino-6-oxoheptanedioate + L-Glutamate (R04475, EC 2.6.1.17). Catalysed by acetylornithine/N-succinyldiaminopimelate aminotransferase: argD (BS27_0687).
Step 7: N-Succinyl-LL-2,6-diaminoheptanedioate => LL-2,6-Diaminoheptanedioate. N-Succinyl-LL-2,6-diaminoheptanedioate + H2O <=> Succinate + LL-2,6-Diaminoheptanedioate (R02734, EC 3.5.1.18). Catalysed by succinyl-diaminopimelate desuccinylase: dapE (BS27_1731).
Step 8: LL-2,6-Diaminoheptanedioate <=> meso-2,6-Diaminoheptanedioate (R02735, EC 5.1.1.7). Catalysed by diaminopimelate epimerase: dapF (BS27_0648).
Step 9: meso-2,6-Diaminoheptanedioate => L-Lysine. meso-2,6-Diaminoheptanedioate <=> L-Lysine + CO2 (R00451, EC 4.1.1.20). Catalysed by diaminopimelate decarboxylase: lysA (BS27_1748).

Further reactions
  meso-2,6-Diaminoheptanedioate => UDP-N-acetylmuramoyl-L-alanyl-gamma-D-glutamyl-meso-2,6-diaminopimelate. ATP + UDP-N-acetylmuramoyl-L-alanyl-D-glutamate + meso-2,6-Diaminoheptanedioate <=> ADP + Orthophosphate + UDP-N-acetylmuramoyl-L-alanyl-gamma-D-glutamyl-meso-2,6-diaminopimelate (R02788, EC 6.3.2.13). Catalysed by UDP-N-acetylmuramoyl-L-alanyl-D-glutamate--2,6-diaminopimelate ligase: mur (BS27_1262).
  UDP-N-acetylmuramoyl-L-alanyl-gamma-D-glutamyl-meso-2,6-diaminopimelate => UDP-N-acetylmuramoyl-L-alanyl-D-glutamyl-6-carboxy-L-lysyl-D-alanyl-D-alanine. ATP + UDP-N-acetylmuramoyl-L-alanyl-gamma-D-glutamyl-meso-2,6-diaminopimelate + D-Alanyl-D-alanine <=> ADP + Orthophosphate + UDP-N-acetylmuramoyl-L-alanyl-D-glutamyl-6-carboxy-L-lysyl-D-alanyl-D-alanine (R04617, EC 6.3.2.10). Catalysed by UDP-N-acetylmuramoyl-tripeptide--D-alanyl-D-alanine ligase: murF (BS27_1284).
  L-Homoserine <=> L-Aspartate 4-semialdehyde. L-Homoserine + NAD+ <=> L-Aspartate 4-semialdehyde + NADH + H+ (R01773, EC 1.1.1.3). Catalysed by homoserine dehydrogenase: thrA (BS27_1745).
  L-Homoserine <=> L-Aspartate 4-semialdehyde. L-Homoserine + NADP+ <=> L-Aspartate 4-semialdehyde + NADPH + H+ (R01775, EC 1.1.1.3). Catalysed by homoserine dehydrogenase: thrA.

This pathway is Lysine biosynthesis - Bifidobacterium breve S27.
KEGG pathway bbrs00300
Class: Metabolism > Amino acid metabolism

Modules complete in this genome
  Lysine biosynthesis, succinyl-DAP pathway, aspartate => lysine (M00016)
